mutant_rpe (IdunBurgos/SteadierCom-Case-Studies): Nitrogen metabolism
Organism: an organism or community that the file does not name
17 reactions and 19 genes.
The model file names no subsystems; reactions are grouped by the subsystem or pathway that their identifiers have in BiGG, VMH, KEGG or MetaCyc, so a group may be only a fragment of its pathway.

- Allantoin + H2O -> Allantoate + H+ in the cytosol. Allantoinase (EC 3.5.2.5), encoded by allB. Rhea 30822, 30821; MetaNetX MNXR95769.
- Allantoate + H2O + 2 H+ -> CO2 + Ammonium + S-ureidoglycine in the cytosol. Allantoate amidinohydrolase, encoded by allC.
- H2O + S-ureidoglycine -> Ammonium + (-)-Ureidoglycolate in the cytosol. Ureidoglycine aminohydrolase, encoded by allE.
- H2O + 2 H+ + (-)-Ureidoglycolate -> CO2 + Glyoxylate + 2 Ammonium in the cytosol. Ureidoglycolate hydrolase (EC 3.5.3.19, 3.5.1.116), encoded by allA. Rhea 19811, 19810; KEGG R00469; MetaNetX MNXR105091.
- Cyanate + 3 H+ + Bicarbonate -> 2 CO2 + Ammonium in the cytosol. Cyanate aminohydrolase (EC 4.2.1.104), encoded by cynS. Rhea 11123, 11122; KEGG R10079; MetaNetX MNXR138188.
- ATP + CO2 + Ammonium <-> ADP + Carbamoyl phosphate + 2 H+ in the cytosol. Carbamate kinase (EC 2.7.2.2), encoded by ybcF. Rhea 10154, 10152; KEGG R00150; MetaNetX MNXR96482.
- Nitrate [periplasm] + Ubiquinol-8 [cytosol] -> H2O [periplasm] + Nitrite [periplasm] + Ubiquinone-8 [cytosol]. Nitrate reductase (Ubiquinol-8), encoded by napG and napC and napH and napA and napB. Rhea 29126, 29125; MetaNetX MNXR101987.
- 2 H+ [periplasm] + 3 Menaquinol 8 [cytosol] + Nitrite [periplasm] -> 2 H2O [periplasm] + 3 Menaquinone 8 [cytosol] + Ammonium [periplasm]. Nitrite Reductase (Menaquinole-8, periplasm), encoded by nrfA and nrfB and nrfC and nrfD. Rhea 29164, 29166; MetaNetX MNXR102065.
- 2 H+ [periplasm] + Nitrite [periplasm] + 3 Ubiquinol-8 [cytosol] -> 2 H2O [periplasm] + Ammonium [periplasm] + 3 Ubiquinone-8 [cytosol]. Nitrite Reductase (Ubiquinole-8, periplasm), encoded by nrfA and nrfB and nrfC and nrfD. Rhea 29157, 29155; MetaNetX MNXR102064.
- Menaquinol 8 [cytosol] + Nitrate [periplasm] -> H2O [periplasm] + Menaquinone 8 [cytosol] + Nitrite [periplasm]. Nitrate reductase (Menaquinol-8) (periplasm) (EC 1.7.99.4), encoded by napA and napB and napC. MetaNetX MNXR101989.
- NADPH + 2 Nitric oxide + 2 O2 -> H+ + NADP+ + 2 Nitrate in the cytosol. Nitric oxide dioxygenase (EC 1.14.12.17), encoded by hmp. Rhea 19465, 19467; KEGG R05725; MetaNetX MNXR101997.
- NADH + 2 Nitric oxide + 2 O2 -> H+ + NAD+ + 2 Nitrate in the cytosol. Nitric oxide dioxygenase (EC 1.14.12.17), encoded by hmp. Rhea 19472, 19469; KEGG R05724; MetaNetX MNXR101996.
- H+ + NADH + 2 Nitric oxide -> H2O + Nitrous oxide + NAD+ in the cytosol. NADH:flavorubredoxin oxidoreductase (EC 1.7.1.14), encoded by norW and norV. Rhea 29610, 29609; KEGG R02492; MetaNetX MNXR101954.
- Dopamine + H2O + O2 -> 3,4-Dihydroxyphenylacetaldehyde + Hydrogen peroxide + Ammonium in the periplasm. 4-(2-Aminoethyl)-1,2-benzenediol:oxygen oxidoreductase(deaminating)(flavin-containing) (EC 1.4.3.4, 1.4.9.2, 1.4.3.21, 1.4.99.4), encoded by tynA. Rhea 27949, 27947; KEGG R04300; MetaNetX MNXR94989.
- H2O + O2 + Tyramine -> 4-Hydroxyphenylacetaldehyde + Hydrogen peroxide + Ammonium in the periplasm. Tyramine:oxygen oxidoreductase(deaminating)(flavin-containing) (periplasm) (EC 1.4.3.4, 1.4.3.22, 1.4.9.2, 1.4.3.21, 1.4.99.4), encoded by tynA. Rhea 30593, 30594; KEGG R02382; MetaNetX MNXR104996.
- H2O + O2 + Phenethylamine -> Hydrogen peroxide + Ammonium + Phenylacetaldehyde in the periplasm. Phenethylamine oxidase (EC 1.4.3.4, 1.4.3.22, 1.4.3.21, 1.4.3.6), encoded by tynA. Rhea 25268, 25267; KEGG R02613; MetaNetX MNXR102461.
- Oxalureate + Phosphate -> Carbamoyl phosphate + Oxamate in the cytosol. Oxamate transcarbamoylase (EC 2.1.3.5), no gene assigned. Rhea 22986, 22985; KEGG R02937; MetaNetX MNXR102236.